Gut microbiome atlas model msp_0176: Histidine metabolism
Organism: Prevotella sp. P4-65 & P4-76 & P5-60 & P5-119 & P5-125 & CAG:592 (metagenomic species pangenome msp_0176)
13 reactions.
The model file names no subsystems; reactions are grouped by the subsystem or pathway that their identifiers have in BiGG, VMH, KEGG or MetaCyc, so a group may be only a fragment of its pathway.

1. 1-(5-Phospho-D-ribosyl)-ATP:pyrophosphate phosphoribosyl-transferase (rxn00789), EC 2.4.2.17
   ATP + PRPP -> PPi + Phosphoribosyl-ATP  (cytosol)

2. Phosphoribosyl-ATP pyrophosphohydrolase (rxn02834), EC 3.6.1.31
   H2O + Phosphoribosyl-ATP -> PPi + Phosphoribosyl-AMP  (cytosol)

3. 1-(5-phospho-D-ribosyl)-AMP 1,6-hydrolase (rxn02835), EC 3.5.4.19
   H2O + Phosphoribosyl-AMP <-> phosphoribosylformiminoaicar-phosphate  (cytosol)

4. L-Histidine:beta-alanine ligase (AMP-forming) (rxn00864), EC 6.3.2.11
   ATP + beta-Alanine + L-Histidine -> PPi + AMP + Carnosine  (cytosol)

5. L-Histidine ammonia-lyase (rxn00867), EC 4.3.1.3
   L-Histidine <-> NH3 + Urocanate  (cytosol)

6. 4-imidazolone-5-propanoate amidohydrolase (rxn01642), EC 3.5.2.7
   H2O + 4-Imidazolone-5-propanoate -> N-Formimino-L-glutamate  (cytosol)

7. 5-Formiminotetrahydrofolate:L-glutamate N-formiminotransferase (rxn01641), EC 2.1.2.5
   L-Glutamate + 5-Formiminotetrahydrofolate <-> Tetrahydrofolate + N-Formimino-L-glutamate  (cytosol)

8. 4,5-Dihydro-4-oxo-5-imidazolepropanoate hydro-lyase (rxn02085), EC 4.2.1.49
   4-Imidazolone-5-propanoate -> H2O + Urocanate  (cytosol)

9. L-Histidinol-phosphate phosphohydrolase (rxn02160), EC 3.1.3.15
   H2O + L-histidinol-phosphate -> Phosphate + H+ + L-Histidinol  (cytosol)

10. 5-Amino-2-oxopentanoate:2-oxoglutarate aminotransferase (rxn02320), EC 2.6.1.9
   2-Oxoglutarate + L-histidinol-phosphate <-> L-Glutamate + imidazole acetol-phosphate  (cytosol)

11. N(pai)-Methyl-L-histidine:beta-alanine ligase (AMP-forming) (rxn02352), EC 3.4.13.20, 6.3.2.11
   ATP + beta-Alanine + 1-Methylhistidine -> PPi + AMP + Anserine  (cytosol)

12. Imidazole acetaldehyde:NAD+ oxidoreductase (rxn02853), EC 1.2.1.3
   H2O + NAD + Imidazole acetaldehyde -> NADH + 2 H+ + 4-Imidazoleacetate  (cytosol)

13. Imidazole-glycerol-3-phosphate synthase (rxn03135), EC 2.4.2.-, 4.1.3.-, 4.3.2.10
   L-Glutamine + phosphoribulosylformimino-AICAR-phosphate -> L-Glutamate + H+ + D-erythro-imidazol-glycerol-phosphate + AICAR  (cytosol)